A KEGG organism pathway
Organism: Campylobacter helveticus (Prokaryotes > Bacteria > Campylobacterota > Campylobacter)
Genes are placed on KEGG's reference pathway by orthology. The organism may not use every step.

## Reaction sequence 1
(1) Nitrate => Nitrite. Nitrite + Acceptor + H2O <=> Nitrate + Reduced acceptor (R00798, EC 1.7.99.-). Catalysed by nitrate reductase (cytochrome): napA (CHELV3228_0955); nitrate reductase (cytochrome), electron transfer subunit: napB (CHELV3228_0952). Alternatively: 2 Ferrocytochrome + Nitrate <=> 2 Ferricytochrome + Nitrite + H2O (R03071, EC 1.9.6.1). Catalysed by nitrate reductase (cytochrome): napA.
(2) Nitrite => Ammonia. Ammonia + 2 H2O + 6 Ferricytochrome c <=> Nitrite + 6 Ferrocytochrome c + 6 H+ (R05712, EC 1.7.2.2). Catalysed by nitrite reductase (cytochrome c-552): nrfA (CHELV3228_0627); cytochrome c nitrite reductase small subunit: nrfH (CHELV3228_0626).

This pathway is Nitrogen cycle - Campylobacter helveticus.
KEGG pathway chv01310
Class: Pathway map

This map is essentially the same as map00910 Nitrogen metabolism, but an emphasis here is how chemical compounds are transformed as a biogeochemical cycle and how different microorganisms are involved in specific transformation processes represented by KEGG module M numbers. They include: nitrogen fixation of converting atmospheric nitrogen to ammonia by diazotrophs, such as Rhizobium and Klebsiella, nitrification or oxidation of ammonia to nitrite and nitrate by denitrifying bacteria, such as Nitrosospira, denitrification or reduction of nitrate ultimately to molecular nitrogen by denitrifying bacteria, such as Pseudomonas, dissimilatory nitrate reduction from nitrate to ammonia by many bacteria including Enterobacteria, and annamox or anaerobic ammonium oxidation for conversion of nitrite and ammonium ion directly to molecular nitrogen by certain Planctomycetota. In the nitrogen cycle, eukaryotes are involved only in the energy-consuming assimilatory nitrate reduction. More details of organism groups responsible for each transformation step can be viewed from Taxonomy mapping.

## Modules complete in this genome
  Dissimilatory nitrate reduction, nitrate => ammonia (M00530)
